AGORA2 Escherichia coli 95 0941: Benzoate degradation
Organism: Escherichia coli 95 0941
3 reactions and 2 genes.

1. 3-oxoadipyl-CoA thiolase (3OXCOAT), EC 2.3.1.174
   CoA + 3-Oxoadipyl-CoA => Acetyl-CoA + Succinyl-CoA  (cytosol)

2. 1,2-dihydrodihydroxybenzoate dehydrogenase (BZDIOLDH), EC 1.3.1.25
   cis-1,2-dihydroxycyclohexa-3,5-diene-1-carboxylate + NAD+ => Catechol + CO2 + H+ + NADH  (cytosol)
   Genes: WP_000347633.1
   MetaNetX MNXR989

3. benzoylformate carboxy-lyase (BZLFCL)
   Benzoylformate + H+ <=> Benzaldehyde + CO2  (cytosol)
   Genes: EC950941_RS0115460